KBase model GCF_001483845.1: Purine metabolism
Organism: Campylobacter coli
30 reactions and 25 genes.
The model file names no subsystems; reactions are grouped by the subsystem or pathway that their identifiers have in BiGG, VMH, KEGG or MetaCyc, so a group may be only a fragment of its pathway.

- H2O + Guanosine 3',5'-bis(diphosphate) => PPi + GDP in the cytosol. guanosine-3',5'-bis(diphosphate) 3'-diphosphohydrolase (EC 3.1.7.2), encoded by ATE51_RS06005.
- ATP + AMP + H+ <=> 2 ADP in the cytosol. ATP:AMP phosphotransferase (EC 2.7.4.3), encoded by ATE51_RS05760.
- H+ + 5'-Phosphoribosyl-4-carboxy-5-aminoimidazole => CO2 + AIR in the cytosol. 1-(5-Phospho-D-ribosyl)-5-amino-4-imidazolecarboxylate carboxy-lyase (EC 4.1.1.21), encoded by ATE51_RS05525 or ATE51_RS05525.
- ATP + 5'-Phosphoribosylformylglycinamidine <=> ADP + Phosphate + H+ + AIR in the cytosol. 2-(Formamido)-N1-(5-phosphoribosyl)acetamidine cyclo-ligase (ADP-forming) (EC 6.3.3.1), encoded by ATE51_RS01300.
- 5-Hydroxy-2-oxo-4-ureido-2,5-dihydro-1H-imidazole-5-carboxylate => CO2 + (R)-Allantoin in the cytosol. rxn04457, no gene assigned.
- PRPP + Adenine => PPi + AMP + H+ in the cytosol. AMP:diphosphate phospho-D-ribosyltransferase (EC 2.4.2.7, 2.4.2.8), encoded by ATE51_RS04200.
- H2O + L-Glutamine + PRPP => PPi + L-Glutamate + H+ + 5-Phosphoribosylamine in the cytosol. 5-phosphoribosylamine:diphosphate phospho-alpha-D-ribosyltransferase (glutamate-amidating) (EC 2.4.2.14), encoded by ATE51_RS09685.
- ATP + Glycine + 5-Phosphoribosylamine => ADP + Phosphate + H+ + GAR in the cytosol. 5-Phospho-D-ribosylamine:glycine ligase (ADP-forming) (EC 6.3.4.13), encoded by ATE51_RS02685.
- 10-Formyltetrahydrofolate + GAR <=> H+ + Tetrahydrofolate + N-Formyl-GAR in the cytosol. 10-Formyltetrahydrofolate:5'-phosphoribosylglycinamide formyltransferase (EC 2.1.2.2), encoded by ATE51_RS10230.
- 10-Formyltetrahydrofolate + AICAR <=> Tetrahydrofolate + FAICAR in the cytosol. 10-Formyltetrahydrofolate:5'-phosphoribosyl-5-amino-4-imidazolecarboxamide formyltransferase (EC 2.1.2.3), encoded by ATE51_RS04620.
- H2O + IMP <=> FAICAR in the cytosol. IMP 1,2-hydrolase (decyclizing) (EC 2.1.2.3, 3.5.4.10), encoded by ATE51_RS04620.
- H2O + ATP + L-Glutamine + N-Formyl-GAR => ADP + Phosphate + L-Glutamate + H+ + 5'-Phosphoribosylformylglycinamidine in the cytosol. 5'-Phosphoribosylformylglycinamide:L-glutamine amido-ligase (ADP-forming) (EC 6.3.5.3), encoded by ATE51_RS07835 and ATE51_RS07840 and ATE51_RS04630.
- ATP + GDP <=> ADP + GTP in the cytosol. ATP:GDP phosphotransferase (EC 2.7.4.6), encoded by ATE51_RS08765.
- GTP + L-Aspartate + IMP => Phosphate + GDP + 2 H+ + Adenylosuccinate in the cytosol. IMP:L-aspartate ligase (GDP-forming) (EC 6.3.4.4), encoded by ATE51_RS01435.
- Adenylosuccinate <=> AMP + Fumarate in the cytosol. N6-(1,2-dicarboxyethyl)AMP AMP-lyase (fumarate-forming) (EC 4.3.2.2), encoded by ATE51_RS01930 and ATE51_RS00110.
- SAICAR <=> H+ + Fumarate + AICAR in the cytosol. 1-(5'-Phosphoribosyl)-5-amino-4-(N-succinocarboxamide)-imidazole AMP-lyase (EC 4.3.2.2), encoded by ATE51_RS01930 and ATE51_RS00110.
- ATP + H+ + dGMP <=> ADP + dGDP in the cytosol. ATP:(d)GMP phosphotransferase (EC 2.7.4.12, 2.7.4.8), encoded by ATE51_RS03120.
- ATP + dGDP <=> ADP + dGTP in the cytosol. ATP:dGDP phosphotransferase (EC 2.7.4.6), encoded by ATE51_RS08765.
- ATP + L-Aspartate + 5'-Phosphoribosyl-4-carboxy-5-aminoimidazole => ADP + Phosphate + H+ + SAICAR in the cytosol. 1-(5-Phosphoribosyl)-5-amino-4-carboxyimidazole:L-aspartate ligase (ADP-forming) (EC 6.3.2.6), encoded by ATE51_RS07845.
- ATP + IDP <=> ADP + ITP in the cytosol. ATP:IDP phosphotransferase (EC 2.7.4.6), encoded by ATE51_RS08765.
- ADP + trdrd => H2O + dADP + trdox in the cytosol. 2'-Deoxyadenosine 5'-diphosphate:oxidized-thioredoxin 2'-oxidoreductase (EC 1.17.4.1), encoded by ATE51_RS09590 or ATE51_RS00115.
- ATP + H+ + dAMP <=> ADP + dADP in the cytosol. ATP:dAMP phosphotransferase (EC 2.7.4.11, 2.7.4.3), encoded by ATE51_RS05760.
- ATP + dADP <=> ADP + dATP in the cytosol. ATP:dADP phosphotransferase (EC 2.7.4.6), encoded by ATE51_RS08765.
- ATP + Sulfate <=> PPi + APS in the cytosol. ATP:sulfate adenylyltransferase (EC 2.7.7.4), encoded by ATE51_RS01740 or (ATE51_RS01745 and ATE51_RS01750).
- ATP + APS <=> ADP + 3-phosphoadenylylsulfate + H+ in the cytosol. ATP:adenylylsulfate 3'-phosphotransferase (EC 2.7.1.25), encoded by ATE51_RS01755.
- ATP + GTP <=> AMP + 2 H+ + Guanosine 5'-triphosphate,3'-diphosphate in the cytosol. ATP:GTP 3'-diphosphotransferase (EC 2.7.6.5), encoded by ATE51_RS06005.
- H2O + NAD + IMP <=> NADH + H+ + XMP in the cytosol. IMP:NAD+ oxidoreductase (EC 1.1.1.205), encoded by ATE51_RS03710.
- H2O + ATP + L-Glutamine + XMP => PPi + AMP + L-Glutamate + 3 H+ + GMP in the cytosol. Xanthosine-5'-phosphate:L-glutamine amido-ligase (AMP-forming) (EC 6.3.5.2), no gene assigned.
- ATP + H+ + GMP <=> ADP + GDP in the cytosol. ATP:GMP phosphotransferase (EC 2.7.4.8), encoded by ATE51_RS03120.
- GDP + trdrd => H2O + dGDP + trdox in the cytosol. 2'-Deoxyguanosine 5'-diphosphate:oxidized-thioredoxin 2'-oxidoreductase (EC 1.17.4.1), encoded by ATE51_RS09590 or ATE51_RS00115.

Genes: ATE51_RS01930, ATE51_RS00110, ATE51_RS01755, ATE51_RS06005, ATE51_RS05760, ATE51_RS05525, ATE51_RS04200, ATE51_RS09685, ATE51_RS08765, ATE51_RS01435, ATE51_RS03120, ATE51_RS07845, ATE51_RS04620, ATE51_RS02685, ATE51_RS09590, ATE51_RS00115, ATE51_RS01740, ATE51_RS01745, ATE51_RS01750, ATE51_RS01300, ATE51_RS03710, ATE51_RS07835, ATE51_RS07840, ATE51_RS04630, ATE51_RS10230